A KEGG organism pathway
Organism: Burkholderia orbicola (Prokaryotes > Bacteria > Betaproteobacteria > Burkholderia) (part 6 of 11)
The steps and any description are KEGG's general ones. This genome's genes are matched to them by orthology.

[Reaction sequence 86 (genes listed for only part of it)]
3) Hydroxypyruvate <=> D-Glycerate. D-Glycerate + NAD+ <=> Hydroxypyruvate + NADH + H+ (R01388, EC 1.1.1.29, 1.1.1.81). Catalysed by glycerate dehydrogenase: Bcenmc03_1662; glyoxylate/hydroxypyruvate/2-ketogluconate reductase: Bcenmc03_1062, Bcenmc03_1744; glyoxylate/hydroxypyruvate reductase: Bcenmc03_2979, Bcenmc03_6281.
4) D-Glycerate <=> 2-Phospho-D-glycerate. D-Glycerate + ATP <=> 2-Phospho-D-glycerate + ADP (R08572, EC 2.7.1.165). Catalysed by glycerate 2-kinase: Bcenmc03_1948.
5) 2-Phospho-D-glycerate <=> Phosphoenolpyruvate. Reaction R00658 (Bcenmc03_2125), as in step 2 of reaction sequence 15.
6) Phosphoenolpyruvate <=> Oxaloacetate. Reaction R00345 (Bcenmc03_2430), as in step 3 of reaction sequence 80.
7) Oxaloacetate <=> (S)-Malate. Reaction R00342 (Bcenmc03_3596), as in step 10 of reaction sequence 3.
8) (S)-Malate <=> L-Malyl-CoA. Reaction R01256. No gene is listed for this step.
9) L-Malyl-CoA <=> Glyoxylate. Reaction R00473. No gene is listed for this step.
10) Glyoxylate <=> Glycine. Reaction R00588. No gene is listed for this step.

[Reaction sequence 87]
1) L-Glutamine <=> Carbamoyl phosphate. 2 ATP + L-Glutamine + HCO3- + H2O <=> 2 ADP + Orthophosphate + L-Glutamate + Carbamoyl phosphate (R00575, EC 6.3.5.5). Catalysed by carbamoyl-phosphate synthase large subunit: Bcenmc03_1263; carbamoyl-phosphate synthase small subunit: Bcenmc03_1261.
2) Carbamoyl phosphate <=> N-Carbamoyl-L-aspartate. Carbamoyl phosphate + L-Aspartate <=> Orthophosphate + N-Carbamoyl-L-aspartate (R01397, EC 2.1.3.2). Catalysed by aspartate carbamoyltransferase catalytic subunit: Bcenmc03_0838, Bcenmc03_5476.
3) N-Carbamoyl-L-aspartate <=> (S)-Dihydroorotate. (S)-Dihydroorotate + H2O <=> N-Carbamoyl-L-aspartate (R01993, EC 3.5.2.3). Catalysed by dihydroorotase: Bcenmc03_0642, Bcenmc03_0839, Bcenmc03_4940.
4) (S)-Dihydroorotate <=> Orotate. (S)-Dihydroorotate + Quinone <=> Orotate + Hydroquinone (R01868, EC 1.3.5.2). Catalysed by dihydroorotate dehydrogenase: Bcenmc03_1530.
5) Orotate + 5-Phospho-alpha-D-ribose 1-diphosphate <=> Orotidine 5'-phosphate. Orotidine 5'-phosphate + Diphosphate <=> Orotate + 5-Phospho-alpha-D-ribose 1-diphosphate (R01870, EC 2.4.2.10). Catalysed by orotate phosphoribosyltransferase: Bcenmc03_0297.
6) Orotidine 5'-phosphate <=> UMP. Orotidine 5'-phosphate <=> UMP + CO2 (R00965, EC 4.1.1.23). Catalysed by orotidine-5'-phosphate decarboxylase: Bcenmc03_0594.

[Reaction sequence 88 (genes listed for only part of it)]
1) p-Xylene <=> 4-Methylbenzyl alcohol. Reaction R05288. No gene is listed for this step.
2) 4-Methylbenzyl alcohol <=> p-Tolualdehyde. 4-Methylbenzyl alcohol + NAD+ <=> p-Tolualdehyde + NADH + H+ (R05282, EC 1.1.1.90). Catalysed by aryl-alcohol dehydrogenase: Bcenmc03_6119.
3) p-Tolualdehyde <=> Toluate. p-Tolualdehyde + NADP+ + H2O <=> Toluate + NADPH + H+ (R05289, EC 1.2.1.28). Catalysed by benzaldehyde dehydrogenase (NAD): Bcenmc03_2606, Bcenmc03_6120.
4) New starting compound: o-Xylene <=> 2-Methylbenzyl alcohol. Reaction R05442. No gene is listed for this step.
5) 2-Methylbenzyl alcohol <=> 2-Methylbenzaldehyde. 2-Methylbenzyl alcohol + NAD+ <=> 2-Methylbenzaldehyde + NADH + H+ (R05348, EC 1.1.1.90). Catalysed by aryl-alcohol dehydrogenase: Bcenmc03_6119.
6) 2-Methylbenzaldehyde <=> o-Toluate. 2-Methylbenzaldehyde + NADP+ + H2O <=> o-Toluate + NADPH + H+ (R05663, EC 1.2.1.28). Catalysed by benzaldehyde dehydrogenase (NAD): Bcenmc03_2606, Bcenmc03_6120.
7) New starting compound: m-Xylene <=> 3-Methylbenzyl alcohol. Reaction R05443. No gene is listed for this step.
8) 3-Methylbenzyl alcohol <=> 3-Methylbenzaldehyde. 3-Methylbenzyl alcohol + NAD+ <=> 3-Methylbenzaldehyde + NADH + H+ (R05347, EC 1.1.1.90). Catalysed by aryl-alcohol dehydrogenase: Bcenmc03_6119.
9) 3-Methylbenzaldehyde <=> m-Methylbenzoate. 3-Methylbenzaldehyde + NADP+ + H2O <=> m-Methylbenzoate + NADPH + H+ (R05664, EC 1.2.1.28). Catalysed by benzaldehyde dehydrogenase (NAD): Bcenmc03_2606, Bcenmc03_6120.

[Reaction sequence 89 (genes listed for only part of it)]
1) L-Lysine <=> D-Lysine (R00460, EC 5.1.1.10). Catalysed by amino-acid racemase: Bcenmc03_2161.
2) D-Lysine <=> 6-Amino-2-oxohexanoate (R13034). Catalysed by D-lysine oxidase: Bcenmc03_0822, Bcenmc03_5251.
3) 6-Amino-2-oxohexanoate <=> Delta1-Piperideine-2-carboxylate. 6-Amino-2-oxohexanoate <=> Delta1-Piperideine-2-carboxylate + H2O (R04175). Non-enzymatic.
4) Delta1-Piperideine-2-carboxylate <=> L-Pipecolate. L-Pipecolate + NADP+ <=> Delta1-Piperideine-2-carboxylate + NADPH + H+ (R02203, EC 1.5.1.1, 1.5.1.21). Catalysed by delta1-piperideine-2-carboxylate reductase: Bcenmc03_3383; 1-piperideine-2-carboxylate/1-pyrroline-2-carboxylate reductase [NAD(P)H]: Bcenmc03_5997.
5) L-Pipecolate <=> (S)-2,3,4,5-Tetrahydropyridine-2-carboxylate. Reaction R08414. No gene is listed for this step.
6) (S)-2,3,4,5-Tetrahydropyridine-2-carboxylate <=> L-2-Aminoadipate 6-semialdehyde. Reaction R02317. No gene is listed for this step.
7) L-2-Aminoadipate 6-semialdehyde <=> L-2-Aminoadipate (R13037). Catalysed by L-aminoadipate-semialdehyde dehydrogenase: Bcenmc03_4998.
8) L-2-Aminoadipate <=> 2-Oxoadipate. L-2-Aminoadipate + 2-Oxoglutarate <=> 2-Oxoadipate + L-Glutamate (R01939, EC 2.6.1.39). Catalysed by 2-aminoadipate transaminase: Bcenmc03_2372, Bcenmc03_4020.
9) 2-Oxoadipate <=> (R)-2-Hydroxyglutarate. Reaction R13011. No gene is listed for this step.
10) (R)-2-Hydroxyglutarate <=> 2-Oxoglutarate (R13036, EC 1.1.-.-). Catalysed by (R)-2-hydroxyglutarate dehydrogenase: Bcenmc03_6630.
11) 2-Oxoglutarate <=> Succinate. Reaction R12216. No gene is listed for this step.

[Reaction sequence 90 (genes listed for only part of it)]
1) Sulfur-carrier protein <=> Adenylyl-[sulfur-carrier protein]. Reaction R07459. No gene is listed for this step.
2) Adenylyl-[sulfur-carrier protein] <=> Thiocarboxy-[sulfur-carrier protein]. Reaction R07461. No gene is listed for this step.
3) New starting compound: Glycine <=> Iminoglycine. Glycine + Oxygen <=> Iminoglycine + Hydrogen peroxide (R07463, EC 1.4.3.19). Catalysed by glycine oxidase: Bcenmc03_0389.
4) 1-Deoxy-D-xylulose 5-phosphate + Iminoglycine + Thiocarboxy-[sulfur-carrier protein] <=> 2-[(2R,5Z)-2-Carboxy-4-methylthiazol-5(2H)-ylidene]ethyl phosphate. 1-Deoxy-D-xylulose 5-phosphate + Iminoglycine + Thiocarboxy-[sulfur-carrier protein] <=> 2-[(2R,5Z)-2-Carboxy-4-methylthiazol-5(2H)-ylidene]ethyl phosphate + Sulfur-carrier protein + 2 H2O (R10247, EC 2.8.1.10). Catalysed by thiazole synthase: Bcenmc03_0391.
5) 2-[(2R,5Z)-2-Carboxy-4-methylthiazol-5(2H)-ylidene]ethyl phosphate <=> 2-(2-Carboxy-4-methylthiazol-5-yl)ethyl phosphate. Reaction R09977. No gene is listed for this step.
6) New starting compound: Aminoimidazole ribotide <=> 4-Amino-2-methyl-5-(phosphooxymethyl)pyrimidine. Aminoimidazole ribotide + S-Adenosyl-L-methionine <=> 4-Amino-2-methyl-5-(phosphooxymethyl)pyrimidine + 5'-Deoxyadenosine + L-Methionine + Formate + CO (R03472, EC 4.1.99.17). Catalysed by phosphomethylpyrimidine synthase: Bcenmc03_1195.
7) 4-Amino-2-methyl-5-(phosphooxymethyl)pyrimidine <=> 4-Amino-5-hydroxymethyl-2-methylpyrimidine diphosphate. ATP + 4-Amino-2-methyl-5-(phosphooxymethyl)pyrimidine <=> ADP + 4-Amino-5-hydroxymethyl-2-methylpyrimidine diphosphate (R04509, EC 2.7.4.7). Catalysed by hydroxymethylpyrimidine/phosphomethylpyrimidine kinase: Bcenmc03_0832, Bcenmc03_2060.
8) 4-Amino-5-hydroxymethyl-2-methylpyrimidine diphosphate + 2-(2-Carboxy-4-methylthiazol-5-yl)ethyl phosphate <=> Thiamin monophosphate. 4-Amino-5-hydroxymethyl-2-methylpyrimidine diphosphate + 2-(2-Carboxy-4-methylthiazol-5-yl)ethyl phosphate <=> Thiamin monophosphate + Diphosphate + CO2 (R10712, EC 2.5.1.3). Catalysed by thiamine-phosphate pyrophosphorylase: Bcenmc03_0392.
9) Thiamin monophosphate <=> Thiamin diphosphate. ATP + Thiamin monophosphate <=> ADP + Thiamin diphosphate (R00617, EC 2.7.4.16). Catalysed by thiamine-monophosphate kinase: Bcenmc03_0598.

[Reaction sequence 91 (genes listed for only part of it)]
1) D-Erythrose 4-phosphate <=> 4-Phospho-D-erythronate. Reaction R01825. No gene is listed for this step.
2) 4-Phospho-D-erythronate <=> 2-Oxo-3-hydroxy-4-phosphobutanoate. Reaction R04210. No gene is listed for this step.
3) 2-Oxo-3-hydroxy-4-phosphobutanoate <=> O-Phospho-4-hydroxy-L-threonine. O-Phospho-4-hydroxy-L-threonine + 2-Oxoglutarate <=> 2-Oxo-3-hydroxy-4-phosphobutanoate + L-Glutamate (R05085, EC 2.6.1.52). Catalysed by phosphoserine aminotransferase: Bcenmc03_1001.
4) O-Phospho-4-hydroxy-L-threonine <=> 2-Amino-3-oxo-4-phosphonooxybutyrate. O-Phospho-4-hydroxy-L-threonine + NAD+ <=> 2-Amino-3-oxo-4-phosphonooxybutyrate + NADH + H+ (R05681, EC 1.1.1.262). Catalysed by 4-hydroxythreonine-4-phosphate dehydrogenase: Bcenmc03_2736, Bcenmc03_4373.
5) 2-Amino-3-oxo-4-phosphonooxybutyrate <=> 3-Amino-2-oxopropyl phosphate. 2-Amino-3-oxo-4-phosphonooxybutyrate <=> 3-Amino-2-oxopropyl phosphate + CO2 (R07406, EC 1.1.1.262). Catalysed by 4-hydroxythreonine-4-phosphate dehydrogenase: Bcenmc03_2736, Bcenmc03_4373.
6) 3-Amino-2-oxopropyl phosphate <=> Pyridoxine phosphate. 3-Amino-2-oxopropyl phosphate + 1-Deoxy-D-xylulose 5-phosphate <=> Pyridoxine phosphate + Orthophosphate + 2 H2O (R05838, EC 2.6.99.2). Catalysed by pyridoxine 5-phosphate synthase: Bcenmc03_1095.
7) Pyridoxine phosphate <=> Pyridoxal phosphate. Pyridoxine phosphate + Oxygen <=> Hydrogen peroxide + Pyridoxal phosphate (R00278, EC 1.4.3.5). Catalysed by pyridoxamine 5'-phosphate oxidase: Bcenmc03_2592, Bcenmc03_4018.

[Reaction sequence 92 (genes listed for only part of it)]
1) D-Glucose 1-phosphate <=> ADP-glucose. Reaction R00948. No gene is listed for this step.
2) ADP-glucose <=> Amylose. Reaction R02421. No gene is listed for this step.
3) Amylose <=> Starch (R02110, EC 2.4.1.18). Catalysed by 1,4-alpha-glucan branching enzyme: Bcenmc03_6086.
4) Starch <=> Maltodextrin. Starch + n H2O <=> (n+1) Maltodextrin (R11261, EC 3.2.1.68). Catalysed by isoamylase: Bcenmc03_6085.
5) Maltodextrin <=> 1-alpha-D-[(1->4)-alpha-D-Glucosyl](n-1)-alpha-D-glucopyranoside (R01824, EC 5.4.99.15). Catalysed by (1->4)-alpha-D-glucan 1-alpha-D-glucosylmutase: Bcenmc03_6082.
6) 1-alpha-D-[(1->4)-alpha-D-Glucosyl](n-1)-alpha-D-glucopyranoside <=> alpha,alpha-Trehalose. 1-alpha-D-[(1->4)-alpha-D-Glucosyl](n-1)-alpha-D-glucopyranoside + H2O <=> alpha,alpha-Trehalose + Maltodextrin (R11256, EC 3.2.1.141). Catalysed by maltooligosyltrehalose trehalohydrolase: Bcenmc03_6084.

[Reaction sequence 93 (genes listed for only part of it)]
1) Acetyl-CoA <=> Acetoacetyl-CoA. Reaction R00238 (Bcenmc03_1814, Bcenmc03_1927, Bcenmc03_2783, Bcenmc03_6708, Bcenmc03_6768, Bcenmc03_6830, Bcenmc03_6898, Bcenmc03_2746), as in step 28 of reaction sequence 2.
2) Acetoacetyl-CoA + Acetyl-CoA <=> (S)-3-Hydroxy-3-methylglutaryl-CoA. Reaction R01978. No gene is listed for this step.
3) (S)-3-Hydroxy-3-methylglutaryl-CoA <=> Acetoacetate + Acetyl-CoA. Reaction R01360 (Bcenmc03_1664, Bcenmc03_2980, Bcenmc03_4804), as in step 8 of reaction sequence 14.
4) Acetoacetate <=> (R)-3-Hydroxybutanoate. (R)-3-Hydroxybutanoate + NAD+ <=> Acetoacetate + NADH + H+ (R01361, EC 1.1.1.30). Catalysed by 3-hydroxybutyrate dehydrogenase: Bcenmc03_2236, Bcenmc03_4526.
5) From the product of step 3: Acetoacetate <=> Acetone. Acetoacetate <=> Acetone + CO2 (R01366, EC 4.1.1.4). Catalysed by acetoacetate decarboxylase: Bcenmc03_4525.

[Reaction sequence 94 (genes listed for only part of it)]
1) L-Glutamate <=> 4-Aminobutanoate. Reaction R00261. No gene is listed for this step.
2) 4-Aminobutanoate <=> Succinate semialdehyde. 4-Aminobutanoate + 2-Oxoglutarate <=> Succinate semialdehyde + L-Glutamate (R01648, EC 2.6.1.19). Catalysed by 4-aminobutyrate aminotransferase: Bcenmc03_4909.
3) Succinate semialdehyde <=> Succinate. Succinate semialdehyde + NAD+ + H2O <=> Succinate + NADH + H+ (R00713, EC 1.2.1.16). Catalysed by succinate-semialdehyde dehydrogenase / glutarate-semialdehyde dehydrogenase: Bcenmc03_4908, Bcenmc03_5948, Bcenmc03_6284. Alternatively: Succinate semialdehyde + NADP+ + H2O <=> Succinate + NADPH + H+ (R00714, EC 1.2.1.16, 1.2.1.79). Catalysed by succinate-semialdehyde dehydrogenase / glutarate-semialdehyde dehydrogenase: Bcenmc03_4908, Bcenmc03_5948, Bcenmc03_6284.

[Reaction sequence 95 (genes listed for only part of it)]
1) L-Methionine <=> S-Adenosyl-L-methionine. Orthophosphate + Diphosphate + S-Adenosyl-L-methionine <=> ATP + L-Methionine + H2O (R00177, EC 2.5.1.6). Catalysed by S-adenosylmethionine synthetase: Bcenmc03_3099.
2) S-Adenosyl-L-methionine <=> S-Adenosyl-L-homocysteine. S-Adenosyl-L-methionine + DNA cytosine <=> S-Adenosyl-L-homocysteine + 5-Methylcytosine in DNA (R04858, EC 2.1.1.37). Catalysed by DNA (cytosine-5)-methyltransferase 1: Bcenmc03_0012.
3) S-Adenosyl-L-homocysteine <=> L-Homocysteine. S-Adenosyl-L-homocysteine + H2O <=> Adenosine + L-Homocysteine (R00192, EC 3.13.2.1). Catalysed by adenosylhomocysteinase: Bcenmc03_0254.
4) L-Serine + L-Homocysteine <=> L-Cystathionine. Reaction R01290. No gene is listed for this step.

[Reaction sequence 96 (genes listed for only part of it)]
1) Putrescine <=> gamma-L-Glutamylputrescine. Reaction R07414. No gene is listed for this step.
2) gamma-L-Glutamylputrescine <=> gamma-Glutamyl-gamma-aminobutyraldehyde. gamma-L-Glutamylputrescine + H2O + Oxygen <=> gamma-Glutamyl-gamma-aminobutyraldehyde + Ammonia + Hydrogen peroxide (R07415, EC 1.4.3.-). Catalysed by gamma-glutamylputrescine oxidase: Bcenmc03_0632, Bcenmc03_3021, Bcenmc03_4351, Bcenmc03_4996, Bcenmc03_5383.
3) gamma-Glutamyl-gamma-aminobutyraldehyde <=> 4-(L-gamma-Glutamylamino)butanoate. gamma-Glutamyl-gamma-aminobutyraldehyde + NAD+ + H2O <=> 4-(L-gamma-Glutamylamino)butanoate + NADH + H+ (R07417, EC 1.2.1.99). Catalysed by 4-(gamma-glutamylamino)butanal dehydrogenase: Bcenmc03_3010. Alternatively: gamma-Glutamyl-gamma-aminobutyraldehyde + NADP+ + H2O <=> 4-(L-gamma-Glutamylamino)butanoate + NADPH + H+ (R07418, EC 1.2.1.99). Catalysed by 4-(gamma-glutamylamino)butanal dehydrogenase: Bcenmc03_3010.
4) 4-(L-gamma-Glutamylamino)butanoate <=> 4-Aminobutanoate. Reaction R07419. No gene is listed for this step.

[Reaction sequence 97 (genes listed for only part of it)]
1) D-Glucuronate <=> D-Fructuronate. Reaction R01482. No gene is listed for this step.
2) D-Fructuronate <=> D-Mannonate. Reaction R02454. No gene is listed for this step.
3) D-Mannonate <=> 2-Dehydro-3-deoxy-D-gluconate. D-Mannonate <=> 2-Dehydro-3-deoxy-D-gluconate + H2O (R05606, EC 4.2.1.8). Catalysed by mannonate dehydratase: Bcenmc03_5811.
4) 2-Dehydro-3-deoxy-D-gluconate <=> 2-Dehydro-3-deoxy-6-phospho-D-gluconate. ATP + 2-Dehydro-3-deoxy-D-gluconate <=> ADP + 2-Dehydro-3-deoxy-6-phospho-D-gluconate (R01541, EC 2.7.1.45). Catalysed by 2-dehydro-3-deoxygluconokinase: Bcenmc03_1746, Bcenmc03_1806.
5) 2-Dehydro-3-deoxy-6-phospho-D-gluconate <=> Pyruvate + D-Glyceraldehyde 3-phosphate. Reaction R05605 (Bcenmc03_0628), as in step 4 of reaction sequence 47.

[Reaction sequence 98 (genes listed for only part of it)]
1) Tetrahydrofolate <=> 5,10-Methylenetetrahydrofolate. Reaction R00945 (Bcenmc03_0775, Bcenmc03_5200), as in step 4 of reaction sequence 22.
2) 5,10-Methylenetetrahydrofolate <=> 5,10-Methenyltetrahydrofolate. 5,10-Methylenetetrahydrofolate + NADP+ <=> 5,10-Methenyltetrahydrofolate + NADPH (R01220, EC 1.5.1.5). Catalysed by methylenetetrahydrofolate dehydrogenase (NADP+) / methenyltetrahydrofolate cyclohydrolase: Bcenmc03_2158.
3) 5,10-Methenyltetrahydrofolate <=> 10-Formyltetrahydrofolate. 5,10-Methenyltetrahydrofolate + H2O <=> 10-Formyltetrahydrofolate + H+ (R01655, EC 3.5.4.9). Catalysed by methylenetetrahydrofolate dehydrogenase (NADP+) / methenyltetrahydrofolate cyclohydrolase: Bcenmc03_2158.
4) 10-Formyltetrahydrofolate <=> Tetrahydrofolate. Reaction R00943. No gene is listed for this step.

[Reaction sequence 99 (genes listed for only part of it)]
1) Pyruvate <=> (R)-2-Methylmalate. Reaction R07399. No gene is listed for this step.
2) (R)-2-Methylmalate <=> 2-Methylmaleate. (R)-2-Methylmalate <=> 2-Methylmaleate + H2O (R03896, EC 4.2.1.35). Catalysed by 3-isopropylmalate/(R)-2-methylmalate dehydratase large subunit: Bcenmc03_3579; 3-isopropylmalate/(R)-2-methylmalate dehydratase small subunit: Bcenmc03_3577.
3) 2-Methylmaleate <=> D-erythro-3-Methylmalate. 2-Methylmaleate + H2O <=> D-erythro-3-Methylmalate (R03898, EC 4.2.1.35). Catalysed by 3-isopropylmalate/(R)-2-methylmalate dehydratase large subunit: Bcenmc03_3579; 3-isopropylmalate/(R)-2-methylmalate dehydratase small subunit: Bcenmc03_3577.
4) D-erythro-3-Methylmalate <=> 2-Oxobutanoate. 2-Oxobutanoate + CO2 + NADH + H+ <=> D-erythro-3-Methylmalate + NAD+ (R00994, EC 1.1.1.85). Catalysed by 3-isopropylmalate dehydrogenase: Bcenmc03_3576.

[Reaction sequence 100 (genes listed for only part of it)]
1) UDP-glucose <=> UDP-glucuronate. UDP-glucose + H2O + 2 NAD+ <=> UDP-glucuronate + 2 NADH + 2 H+ (R00286, EC 1.1.1.22). Catalysed by UDPglucose 6-dehydrogenase: Bcenmc03_1010, Bcenmc03_3703.
2) UDP-glucuronate <=> UDP-L-Ara4O. Reaction R07658. No gene is listed for this step.
3) UDP-L-Ara4O <=> UDP-L-Ara4N. Reaction R07659. No gene is listed for this step.
4) UDP-L-Ara4N <=> UDP-L-Ara4FN. Reaction R07660. No gene is listed for this step.
5) UDP-L-Ara4FN <=> Undecaprenyl phosphate alpha-L-Ara4FN. UDP-L-Ara4FN + di-trans,poly-cis-Undecaprenyl phosphate <=> Undecaprenyl phosphate alpha-L-Ara4FN + UDP (R07661, EC 2.4.2.53). Catalysed by undecaprenyl-phosphate 4-deoxy-4-formamido-L-arabinose transferase: Bcenmc03_1884.
6) Undecaprenyl phosphate alpha-L-Ara4FN <=> Undecaprenyl phosphate alpha-L-Ara4N. Undecaprenyl phosphate alpha-L-Ara4FN + H2O <=> Undecaprenyl phosphate alpha-L-Ara4N + Formate (R07662, EC 3.5.1.-). Catalysed by undecaprenyl phosphate-alpha-L-ara4FN deformylase: Bcenmc03_1887.

[Reaction sequence 101 (genes listed for only part of it)]
1) GTP <=> (8S)-3',8-Cyclo-7,8-dihydroguanosine 5'-triphosphate. Reaction R09394. No gene is listed for this step.
2) (8S)-3',8-Cyclo-7,8-dihydroguanosine 5'-triphosphate <=> Precursor Z. Reaction R11372. No gene is listed for this step.
3) Precursor Z <=> Molybdopterin. Precursor Z + 2 Thiocarboxy-[sulfur-carrier protein] <=> Molybdopterin + 2 Sulfur-carrier protein (R09395, EC 2.8.1.12). Catalysed by molybdopterin synthase catalytic subunit: Bcenmc03_1874, Bcenmc03_7062.
4) Molybdopterin <=> Adenylated molybdopterin. ATP + Molybdopterin <=> Diphosphate + Adenylated molybdopterin (R09726, EC 2.7.7.75). Catalysed by molybdopterin adenylyltransferase: Bcenmc03_1038.
5) Adenylated molybdopterin <=> Molybdoenzyme molybdenum cofactor. Adenylated molybdopterin + Molybdate <=> Molybdoenzyme molybdenum cofactor + AMP + H2O (R09735, EC 2.10.1.1). Catalysed by molybdopterin molybdotransferase: Bcenmc03_1066, Bcenmc03_1876, Bcenmc03_4042, Bcenmc03_7064.

[Reaction sequence 102 (genes listed for only part of it)]
1) 5-(2-Hydroxyethyl)-4-methylthiazole <=> 4-Methyl-5-(2-phosphooxyethyl)thiazole. Reaction R04448. No gene is listed for this step.
2) New starting compound: 4-Amino-5-hydroxymethyl-2-methylpyrimidine <=> 4-Amino-2-methyl-5-(phosphooxymethyl)pyrimidine. ATP + 4-Amino-5-hydroxymethyl-2-methylpyrimidine <=> ADP + 4-Amino-2-methyl-5-(phosphooxymethyl)pyrimidine (R03471, EC 2.7.1.49). Catalysed by hydroxymethylpyrimidine/phosphomethylpyrimidine kinase: Bcenmc03_0832, Bcenmc03_2060.
3) 4-Amino-2-methyl-5-(phosphooxymethyl)pyrimidine <=> 4-Amino-5-hydroxymethyl-2-methylpyrimidine diphosphate. Reaction R04509 (Bcenmc03_0832, Bcenmc03_2060), as in step 7 of reaction sequence 90.
4) 4-Amino-5-hydroxymethyl-2-methylpyrimidine diphosphate + 4-Methyl-5-(2-phosphooxyethyl)thiazole <=> Thiamin monophosphate. 4-Amino-5-hydroxymethyl-2-methylpyrimidine diphosphate + 4-Methyl-5-(2-phosphooxyethyl)thiazole <=> Diphosphate + Thiamin monophosphate (R03223, EC 2.5.1.3). Catalysed by thiamine-phosphate pyrophosphorylase: Bcenmc03_0392.

[Reaction sequence 103 (genes listed for only part of it)]
1) Dimethylallyl diphosphate + Isopentenyl diphosphate <=> Geranyl diphosphate. Dimethylallyl diphosphate + Isopentenyl diphosphate <=> Diphosphate + Geranyl diphosphate (R01658, EC 2.5.1.1). Catalysed by farnesyl diphosphate synthase: Bcenmc03_3649.
2) Geranyl diphosphate + Isopentenyl diphosphate <=> trans,trans-Farnesyl diphosphate. Geranyl diphosphate + Isopentenyl diphosphate <=> Diphosphate + trans,trans-Farnesyl diphosphate (R02003, EC 2.5.1.10). Catalysed by farnesyl diphosphate synthase: Bcenmc03_3649.
3) trans,trans-Farnesyl diphosphate + Isopentenyl diphosphate <=> Geranylgeranyl diphosphate. Reaction R02061. No gene is listed for this step.

[Reaction sequence 104 (genes listed for only part of it)]
1) D-Galactose <=> alpha-D-Galactose (R10619, EC 5.1.3.3). Catalysed by aldose 1-epimerase: Bcenmc03_0593, Bcenmc03_6331, Bcenmc03_7038.
2) alpha-D-Galactose <=> alpha-D-Galactose 1-phosphate. Reaction R01092. No gene is listed for this step.
3) alpha-D-Galactose 1-phosphate + UDP-glucose <=> UDP-alpha-D-galactose + D-Glucose 1-phosphate. Reaction R00955. No gene is listed for this step.
4) UDP-alpha-D-galactose <=> UDP-glucose. UDP-glucose <=> UDP-alpha-D-galactose (R00291, EC 5.1.3.2). Catalysed by UDP-glucose 4-epimerase: Bcenmc03_0859.

[Reaction sequence 105 (genes listed for only part of it)]
1) Toluene <=> Benzyl alcohol. Reaction R02550. No gene is listed for this step.
2) Benzyl alcohol <=> Benzaldehyde. Benzyl alcohol + NAD+ <=> Benzaldehyde + NADH + H+ (R01763, EC 1.1.1.90). Catalysed by aryl-alcohol dehydrogenase: Bcenmc03_6119.
3) Benzaldehyde <=> Benzoate. Benzaldehyde + NAD+ + H2O <=> Benzoate + NADH + H+ (R01419, EC 1.2.1.28). Catalysed by benzaldehyde dehydrogenase (NAD): Bcenmc03_2606, Bcenmc03_6120.

[Reaction sequence 106 (genes listed for only part of it)]
1) D-Arginine <=> 5-Guanidino-2-oxopentanoate. Reaction R11018. No gene is listed for this step.
2) 5-Guanidino-2-oxopentanoate <=> L-Arginine. 5-Guanidino-2-oxopentanoate + NADH + H+ + Ammonia <=> L-Arginine + NAD+ + H2O (R11031, EC 1.4.1.25). Catalysed by L-arginine dehydrogenase: Bcenmc03_0820. Alternatively: 5-Guanidino-2-oxopentanoate + NADPH + H+ + Ammonia <=> L-Arginine + NADP+ + H2O (R11032, EC 1.4.1.25). Catalysed by L-arginine dehydrogenase: Bcenmc03_0820.

[Reaction sequence 107 (genes listed for only part of it)]
1) Sedoheptulose 7-phosphate <=> D-glycero-alpha-D-manno-Heptose 7-phosphate (R09769, EC 5.3.1.28). Catalysed by D-sedoheptulose 7-phosphate isomerase: Bcenmc03_0272.
2) D-glycero-alpha-D-manno-Heptose 7-phosphate <=> D-glycero-alpha-D-manno-Heptose 1,7-bisphosphate. Reaction R09770. No gene is listed for this step.
3) D-glycero-alpha-D-manno-Heptose 1,7-bisphosphate <=> D-glycero-alpha-D-manno-Heptose 1-phosphate. D-glycero-alpha-D-manno-Heptose 1,7-bisphosphate + H2O <=> D-glycero-alpha-D-manno-Heptose 1-phosphate + Orthophosphate (R09771, EC 3.1.3.83). Catalysed by D-glycero-D-manno-heptose 1,7-bisphosphate phosphatase: Bcenmc03_2730, Bcenmc03_6035.
4) D-glycero-alpha-D-manno-Heptose 1-phosphate <=> GDP-D-glycero-alpha-D-manno-heptose. Reaction R09772. No gene is listed for this step.

[Reaction sequence 108 (genes listed for only part of it)]
1) S,S-Dimethyl-beta-propiothetin <=> 3-(Methylthio)propanoate. Reaction R10333. No gene is listed for this step.
2) 3-(Methylthio)propanoate <=> 3-(Methylthio)propanoyl-CoA. ATP + 3-(Methylthio)propanoate + CoA <=> AMP + Diphosphate + 3-(Methylthio)propanoyl-CoA (R10820, EC 6.2.1.44). Catalysed by 3-(methylthio)propionyl---CoA ligase: Bcenmc03_1930, Bcenmc03_3222.
3) 3-(Methylthio)propanoyl-CoA <=> 3-(Methylthio)acryloyl-CoA. 3-(Methylthio)propanoyl-CoA + Acceptor <=> 3-(Methylthio)acryloyl-CoA + Reduced acceptor (R11130, EC 1.3.99.41). Catalysed by 3-(methylsulfanyl)propanoyl-CoA dehydrogenase: Bcenmc03_2748, Bcenmc03_6766.
4) 3-(Methylthio)acryloyl-CoA <=> Methanethiol + Acetaldehyde. Reaction R10936. No gene is listed for this step.

[Further reactions]
  (25R)-3alpha,7alpha,12alpha-Trihydroxy-5beta-cholestan-26-oyl-CoA <=> (25S)-3alpha,7alpha,12alpha-Trihydroxy-5beta-cholestan-26-oyl-CoA (R08734, EC 5.1.99.4). Catalysed by alpha-methylacyl-CoA racemase: Bcenmc03_4767, Bcenmc03_6850, Bcenmc03_6900.
  (25R)-3alpha,7alpha-Dihydroxy-5beta-cholestanoyl-CoA <=> (25S)-3alpha,7alpha-Dihydroxy-5beta-cholestanoyl-CoA (R08739, EC 5.1.99.4). Catalysed by alpha-methylacyl-CoA racemase: Bcenmc03_4767, Bcenmc03_6850, Bcenmc03_6900.
  3-Oxopropanoate <=> 3-Hydroxypropanoate. 3-Hydroxypropanoate + NADP+ <=> 3-Oxopropanoate + NADPH + H+ (R09289, EC 1.1.1.-). Catalysed by 3-hydroxy acid dehydrogenase / malonic semialdehyde reductase: Bcenmc03_0774.
  3-Hydroxypropionyl-CoA <=> Propenoyl-CoA. 3-Hydroxypropionyl-CoA <=> Propenoyl-CoA + H2O (R03045, EC 4.2.1.17). Catalysed by enoyl-CoA hydratase: Bcenmc03_0516, Bcenmc03_6902.
  Propenoyl-CoA <=> Propanoyl-CoA. Propanoyl-CoA + NADP+ <=> Propenoyl-CoA + NADPH + H+ (R00919, EC 1.3.1.-). Catalysed by acrylyl-CoA reductase (NADPH): Bcenmc03_4869.
  3-Methylfumaryl-CoA <=> (3S)-Citramalyl-CoA. 3-Methylfumaryl-CoA + H2O <=> (3S)-Citramalyl-CoA (R09282, EC 4.2.1.153). Catalysed by 3-methylfumaryl-CoA hydratase: Bcenmc03_6655, Bcenmc03_6893.
  trans,trans-Farnesyl diphosphate <=> Presqualene diphosphate. 2 trans,trans-Farnesyl diphosphate <=> Diphosphate + Presqualene diphosphate (R00702, EC 2.5.1.21). Catalysed by farnesyl-diphosphate farnesyltransferase: Bcenmc03_3255.
  Presqualene diphosphate <=> Squalene. Presqualene diphosphate + NADPH + H+ <=> Diphosphate + Squalene + NADP+ (R02872, EC 2.5.1.21). Catalysed by farnesyl-diphosphate farnesyltransferase: Bcenmc03_3255.
  2-Hydroxymuconate <=> gamma-Oxalocrotonate (R03966, EC 5.3.2.6). Catalysed by 4-oxalocrotonate tautomerase: Bcenmc03_3672, Bcenmc03_3903, Bcenmc03_4438, Bcenmc03_4696, Bcenmc03_5619, Bcenmc03_6544.
  2-Hydroxy-5-methyl-cis,cis-muconate <=> 2-Oxo-5-methyl-cis-muconate (R05389, EC 5.3.2.6). Catalysed by 4-oxalocrotonate tautomerase: Bcenmc03_3672, Bcenmc03_3903, Bcenmc03_4438, Bcenmc03_4696, Bcenmc03_5619, Bcenmc03_6544.
  3-Oxo-OPC8-CoA <=> OPC6-CoA. OPC6-CoA + Acetyl-CoA <=> CoA + 3-Oxo-OPC8-CoA (R07891, EC 2.3.1.16). Catalysed by acetyl-CoA acyltransferase: Bcenmc03_1927, Bcenmc03_2746.
  3-Oxo-OPC6-CoA <=> OPC4-CoA. OPC4-CoA + Acetyl-CoA <=> CoA + 3-Oxo-OPC6-CoA (R07895, EC 2.3.1.16). Catalysed by acetyl-CoA acyltransferase: Bcenmc03_1927, Bcenmc03_2746.
  3-Oxo-OPC4-CoA <=> (+)-7-Isojasmonic acid CoA. (+)-7-Isojasmonic acid CoA + Acetyl-CoA <=> CoA + 3-Oxo-OPC4-CoA (R07899, EC 2.3.1.16). Catalysed by acetyl-CoA acyltransferase: Bcenmc03_1927, Bcenmc03_2746.
  Acetoacetyl-CoA <=> (R)-3-Hydroxybutanoyl-CoA. (R)-3-Hydroxybutanoyl-CoA + NADP+ <=> Acetoacetyl-CoA + NADPH + H+ (R01977, EC 1.1.1.36). Catalysed by acetoacetyl-CoA reductase: Bcenmc03_1813, Bcenmc03_2782.
  2-Oxoglutarate <=> L-Glutamate. L-Glutamate + NADP+ + H2O <=> 2-Oxoglutarate + Ammonia + NADPH + H+ (R00248, EC 1.4.1.13, 1.4.1.3). Catalysed by glutamate dehydrogenase (NAD(P)+): Bcenmc03_0635; glutamate synthase (NADPH) large chain: Bcenmc03_0381; glutamate synthase (NADPH) small chain: Bcenmc03_0382.
  D-Erythrose 4-phosphate + Glycerone phosphate <=> Sedoheptulose 1,7-bisphosphate. Sedoheptulose 1,7-bisphosphate <=> Glycerone phosphate + D-Erythrose 4-phosphate (R01829, EC 4.1.2.13). Catalysed by fructose-bisphosphate aldolase, class II: Bcenmc03_2655.
  5'-Methylthioadenosine <=> 5-Methylthio-D-ribose. 5'-Methylthioadenosine + H2O <=> Adenine + 5-Methylthio-D-ribose (R01401, EC 3.2.2.9). Catalysed by adenosylhomocysteine nucleosidase: Bcenmc03_1421.
  5'-Methylthioadenosine <=> S-Methyl-5-thio-D-ribose 1-phosphate. 5'-Methylthioadenosine + Orthophosphate <=> Adenine + S-Methyl-5-thio-D-ribose 1-phosphate (R01402, EC 2.4.2.28). Catalysed by purine-nucleoside/S-methyl-5'-thioadenosine phosphorylase / adenosine deaminase: Bcenmc03_1816.
  4-Methylthio-2-oxobutanoic acid <=> L-Methionine. 4-Methylthio-2-oxobutanoic acid + L-Glutamate <=> L-Methionine + 2-Oxoglutarate (R07396, EC 2.6.1.57). Catalysed by aromatic-amino-acid transaminase: Bcenmc03_2235, Bcenmc03_6004.
  Geranylgeranyl diphosphate <=> Prephytoene diphosphate. 2 Geranylgeranyl diphosphate <=> Diphosphate + Prephytoene diphosphate (R02065, EC 2.5.1.32). Catalysed by 15-cis-phytoene synthase: Bcenmc03_1958.

This pathway is Metabolic pathways - Burkholderia orbicola.
KEGG pathway bcm01100
